Thiamine metabolism in Lentilactobacillus parabuchneri
Subsystem of Lactobacillus parabuchneri strain FAM23282 (Tjmoutinho/Lactobacillus), a genome-scale metabolic model of Lentilactobacillus parabuchneri. It holds 6 reactions and 7 genes.
The model file names no subsystems; reactions are grouped by the subsystem or pathway that their identifiers have in BiGG, VMH, KEGG or MetaCyc, so a group may be only a fragment of its pathway.

1. ATP:4-amino-5-hydroxymethyl-2-methylpyrimidine 5-phosphotransferase, EC 2.7.1.49
   ATP + Toxopyrimidine ⇌ ADP + H+ + 4-Amino-5-phosphomethyl-2-methylpyrimidine  (cytosol)
   Genes: 152331_._25_._peg_._1136 or 152331_._25_._peg_._242

2. ATP:4-amino-2-methyl-5-phosphomethylpyrimidine phosphotransferase, EC 2.7.4.7
   ATP + H+ + 4-Amino-5-phosphomethyl-2-methylpyrimidine ⇌ ADP + 4-Amino-2-methyl-5-diphosphomethylpyrimidine  (cytosol)
   Genes: 152331_._25_._peg_._1136 or 152331_._25_._peg_._242

3. 2-methyl-4-amino-5-hydroxymethylpyrimidine-diphosphate:4-methyl-5-(2-phosphoethyl)-thiazole 2-methyl-4-aminopyridine-5-methenyltransferase, EC 2.5.1.3
   4-Methyl-5--2-phosphoethyl-thiazole + 4-Amino-2-methyl-5-diphosphomethylpyrimidine ⇌ PPi + Thiamine phosphate  (cytosol)
   Genes: 152331_._25_._peg_._1000 or 152331_._25_._peg_._241

4. ATP:thiamin-phosphate phosphotransferase, EC 2.7.4.16
   ATP + H+ + Thiamine phosphate ⇌ ADP + TPP  (cytosol)
   Genes: 152331_._25_._peg_._2099

5. ATP:thiamine diphosphotransferase, EC 2.7.6.2
   ATP + Thiamin ⇌ AMP + TPP + H+  (cytosol)
   Genes: 152331_._25_._peg_._2036

6. ATP:4-methyl-5-(2-hydroxyethyl)-thiazole 2-phosphotransferase, EC 2.7.1.50
   ATP + 4-Methyl-5--2-hydroxyethyl-thiazole ⇌ ADP + H+ + 4-Methyl-5--2-phosphoethyl-thiazole  (cytosol)
   Genes: 152331_._25_._peg_._243